Glyoxylate Metabolism in an organism or community that the file does not name
Subsystem of SRR9220442.asm1 (Gibbons-Lab/2021_microbiome_course_data), a genome-scale metabolic model of an organism or community that the file does not name. It holds 4 reactions and 3 genes.
The model file names no subsystems; reactions are grouped by the subsystem or pathway that their identifiers have in BiGG, VMH, KEGG or MetaCyc, so a group may be only a fragment of its pathway.

- Dehydroglycine + H2O + H+ -> Glyoxylate + Ammonium in the cytosol. Dehydroglycine Hydratase, spontaneous (no gene).
- 2 Glyoxylate + H+ -> 2-Hydroxy-3-oxopropanoate + CO2 in the cytosol. Glyoxalate carboligase (EC 4.1.1.47), encoded by k141_14_69. Rhea 10136, 10137; KEGG R00013; MetaNetX MNXR100303.
- Glyoxylate + H+ + NADPH -> Glycolate + NADP+ in the cytosol. Glycolate dehydrogenase (NADP) (EC 1.1.1.79), encoded by k141_18_347. Rhea 10992, 10993; KEGG R00465; MetaNetX MNXR100332.
- ATP + (R)-Glycerate -> 3-Phospho-D-glycerate + ADP + H+ in the cytosol. Glycerate kinase (EC 2.7.1.31), encoded by k141_11_232. Rhea 23516, 23517; KEGG R01514; MetaNetX MNXR100328.

Genes: k141_14_69, k141_11_232, k141_18_347